Lipids in an organism or community that the file does not name
Subsystem of SRR9220134.asm1 (Gibbons-Lab/2021_microbiome_course_data), a genome-scale metabolic model of an organism or community that the file does not name. It holds 7 reactions and 12 genes.
The model file names no subsystems; reactions are grouped by the subsystem or pathway that their identifiers have in BiGG, VMH, KEGG or MetaCyc, so a group may be only a fragment of its pathway.

- Acetyl-CoA + Decanoyl CoA ⇌ 3-Oxododecanoyl-CoA + CoA in the cytosol. Acetyl CoA C acyltransferase  decanoyl CoA (EC 2.3.1.16), encoded by k141_68_90.
- Acetyl-CoA + Dodecanoyl CoA n C120CoA ⇌ 3-Oxotetradecanoyl-CoA + CoA in the cytosol. Acetyl CoA C acyltransferase  dodecanoyl CoA, encoded by k141_68_90.
- Decanoyl CoA + NAD+ ⇌ Trans-Dec-2-enoyl-CoA + H+ + NADH in the cytosol. Acyl CoA dehydrogenase  decanoyl CoA (EC 1.3.99.3), encoded by k141_14_72.
- Dodecanoyl CoA n C120CoA + NAD+ ⇌ H+ + NADH + Trans Dodec 2 enoyl CoA in the cytosol. Acyl CoA dehydrogenase  dodecanoyl CoA, encoded by k141_14_72.
- (S)-3-Hydroxydodecanoyl-CoA ⇌ H2O + Trans Dodec 2 enoyl CoA in the cytosol. 3 hydroxyacyl CoA dehydratase  3 hydroxydodecanoyl CoA (EC 4.2.1.17, 4.2.1.74), encoded by k141_117_6 or k141_18_6.
- NAD+ + Palmitoyl-CoA (n-C16:0CoA) ⇌ H+ + Trans-Hexadec-2-enoyl-CoA + NADH in the cytosol. Acyl-CoA dehydrogenase (hexadecanoyl-CoA), encoded by k141_14_72 or k141_227_80.
- Acetyl-CoA + 17 H+ + 6 Malonyl CoA + 12 NADPH → 6 CO2 + 7 CoA + 5 H2O + 12 NADP+ + Tetradecanoate (n-C14:0) in the cytosol. B-ketoacyl synthetase (n-C14:0) (EC 2.3.1.41), encoded by (k141_215_50 and k141_215_52 and k141_215_53 and k141_215_54 and k141_251_35) or (k141_215_50 and k141_215_52 and k141_215_53 and k141_215_54 and k141_224_78 and k141_27_46).